itaconate biosynthesis I in Capsella grandiflora
Subsystem of Capsella_grandiflora_SEED_model (dengxiao01/model_contorl), a genome-scale metabolic model of Capsella grandiflora. It holds 3 reactions.
The model file names no subsystems; reactions are grouped by the subsystem or pathway that their identifiers have in BiGG, VMH, KEGG or MetaCyc, so a group may be only a fragment of its pathway.

1. CisAconEquiv (rxn30639_d0)
   cis-Aconitate [stroma_0] <-> cis-Aconitate [cytosol_0]
   Genes: unknown gene

2. CisAconEquiv (rxn30639_m0)
   cis-Aconitate [mitochondria_0] <-> cis-Aconitate [cytosol_0]
   Genes: unknown gene

3. CisAconEquiv (rxn30639_x0)
   cis-Aconitate [peroxisome_0] <-> cis-Aconitate [cytosol_0]
   Genes: unknown gene